SRR9206035.asm1 (Gibbons-Lab/2021_microbiome_course_data): Xenobiotic tolerance
Organism: an organism or community that the file does not name
11 reactions and 3 genes.
The model file names no subsystems; reactions are grouped by the subsystem or pathway that their identifiers have in BiGG, VMH, KEGG or MetaCyc, so a group may be only a fragment of its pathway.

reaction | equation | compartment | EC | gene rule | PMID
TNT nitroreductase 4 Hydroxylamino 2 6 dinitrotoluene | H+ + 2 NADPH + 2 4 6 Trinitrotoluene → 4 Hydroxylamino 2 6 dinitrotoluene + H2O + 2 NADP+ | cytosol | - | k141_21_116 | -
2 4 6 dinitrotoluene meisenheimer dihydrideTNT derived hydroxylamines condensation | 4 Hydroxylamino 2 6 dinitrotoluene + 2 4 6 trinitrotoluene Meisenheimer dihydride complex → N N bis 3 5 dinitrotolyl amine + H2O + Nitrite | cytosol | - | none (spontaneous) | -
N N bis 3 5 dinitrotolyl  amine extrusion pump | N N bis 3 5 dinitrotolyl amine [cytosol] + H+ [periplasm] → N N bis 3 5 dinitrotolyl amine [extracellular space] + H+ [cytosol] | several | - | k141_26_71 and k141_45_47 | -
TNT nitroreductase 4 Hydroxylamino 2 6 dinitrotoluene | H+ + 2 NADH + 2 4 6 Trinitrotoluene → 4 Hydroxylamino 2 6 dinitrotoluene + H2O + 2 NAD+ | cytosol | - | k141_21_116 | -
TNT nitroreductase 2 Hydroxylamino 4 6 dinitrotoluene | H+ + 2 NADPH + 2 4 6 Trinitrotoluene → 2 Hydroxylamino 4 6 dinitrotoluene + H2O + 2 NADP+ | cytosol | - | k141_21_116 | -
2 4 6 dinitrotoluene meisenheimer dihydrideTNT derived hydroxylamines condensation | 2 Hydroxylamino 4 6 dinitrotoluene + 2 4 6 trinitrotoluene Meisenheimer dihydride complex → N 2 methyl 3 5 dinitrophenyl 4 methyl 3 5 dinitroaniline + H2O + Nitrite | cytosol | - | none (spontaneous) | -
N  2 methyl 3 5 dinitrophenyl  4 methyl 3 5 dinitroaniline extrusion pump | N 2 methyl 3 5 dinitrophenyl 4 methyl 3 5 dinitroaniline [cytosol] + H+ [periplasm] → N 2 methyl 3 5 dinitrophenyl 4 methyl 3 5 dinitroaniline [extracellular space] + H+ [cytosol] | several | - | k141_26_71 and k141_45_47 | -
TNT nitroreductase 2 Hydroxylamino 4 6 dinitrotoluene | H+ + 2 NADH + 2 4 6 Trinitrotoluene → 2 Hydroxylamino 4 6 dinitrotoluene + H2O + 2 NAD+ | cytosol | - | k141_21_116 | -
TNT nitroreductase Meisenheimer monohydride complex forming | H+ + NADPH + 2 2 4 6 Trinitrotoluene → NADP+ + 2 2 4 6 Trinitrotoluene Meisenheimer monohydride complex | cytosol | - | - | -
TNT nitroreductase Meisenheimer dihydride complex forming | H+ + NADPH + 2 2 4 6 Trinitrotoluene Meisenheimer monohydride complex → NADP+ + 2 2 4 6 trinitrotoluene Meisenheimer dihydride complex | cytosol | - | - | -
2 4 6 trinitrotoluene extrusion pump | H+ [periplasm] + 2 4 6 Trinitrotoluene [cytosol] → H+ [cytosol] + 2 4 6 Trinitrotoluene [extracellular space] | several | - | k141_26_71 and k141_45_47 | -

Genes: k141_26_71, k141_45_47, k141_21_116